One subsystem of KBase model GCF_000007945.1, a genome-scale metabolic model of [Haemophilus] ducreyi 35000HP: 3 reactions and 4 genes.
The model file names no subsystems; reactions are grouped by the subsystem or pathway that their identifiers have in BiGG, VMH, KEGG or MetaCyc, so a group may be only a fragment of its pathway.

- L-Alanine + H+ + Pimeloyl-CoA -> CoA + CO2 + 8-Amino-7-oxononanoate in the cytosol. 6-Carboxyhexanoyl-CoA:L-alanine C-carboxyhexanoyltransferase (decarboxylating) (EC 2.3.1.47), encoded by HD_RS06875.
- S-Adenosyl-L-methionine + 8-Amino-7-oxononanoate <-> 7-8-Diaminononanoate + S-Adenosyl-4-methylthio-2-oxobutanoate in the cytosol. S-Adenosyl-L-methionine:8-amino-7-oxononanoate aminotransferase (EC 2.6.1.62), encoded by HD_RS06880.
- ATP + CO2 + 7-8-Diaminononanoate -> ADP + Phosphate + 3 H+ + Dethiobiotin in the cytosol. 7,8-Diaminononanoate:carbon-dioxide cyclo-ligase (EC 6.3.3.3), encoded by HD_RS06860 and HD_RS06060.

Genes: HD_RS06880, HD_RS06860, HD_RS06060, HD_RS06875

Subsystem: Biotin metabolism